# Glycerolipid metabolism - Serratia sp. SCBI
KEGG pathway sers00561
Organism: Serratia sp. SCBI (Prokaryotes > Bacteria > Enterobacteria > Serratia)
The steps and any description are KEGG's general ones. This genome's genes are matched to them by orthology.
Only part of this genome's gene assignments is listed here.
Class: Metabolism > Lipid metabolism

Reactions:
* sn-Glycerol 3-phosphate => 1-Acyl-sn-glycerol 3-phosphate. sn-Glycerol 3-phosphate + Acyl-CoA <=> 1-Acyl-sn-glycerol 3-phosphate + CoA (R00851, EC 2.3.1.15). Catalysed by glycerol-3-phosphate O-acyltransferase: SERRSCBI_21395.
* 1-Acyl-sn-glycerol 3-phosphate => Phosphatidate. Phosphatidate + CoA <=> 1-Acyl-sn-glycerol 3-phosphate + Acyl-CoA (R02241, EC 2.3.1.51). Catalysed by 1-acyl-sn-glycerol-3-phosphate acyltransferase: SERRSCBI_20370.
* Glycerol => sn-Glycerol 3-phosphate. ATP + Glycerol <=> ADP + sn-Glycerol 3-phosphate (R00847, EC 2.7.1.30). Catalysed by glycerol kinase: SERRSCBI_11685, SERRSCBI_22915.
* Acyl phosphate + sn-Glycerol 3-phosphate => 1-Acyl-sn-glycerol 3-phosphate. Acyl phosphate + sn-Glycerol 3-phosphate <=> 1-Acyl-sn-glycerol 3-phosphate + Orthophosphate (R12241, EC 2.3.1.275). Catalysed by acyl phosphate:glycerol-3-phosphate acyltransferase: SERRSCBI_20515.
* 1,2-Diacyl-sn-glycerol => Phosphatidate. ATP + 1,2-Diacyl-sn-glycerol <=> ADP + Phosphatidate (R02240, EC 2.7.1.107). Catalysed by diacylglycerol kinase (ATP): SERRSCBI_15810, SERRSCBI_21390.
* Glycerol <=> Glycerone. Glycerol + NAD+ <=> Glycerone + NADH + H+ (R01034, EC 1.1.1.6). Catalysed by glycerol dehydrogenase: SERRSCBI_20445.
* Glycerone => Glycerone phosphate. Phosphoenolpyruvate + Glycerone <=> Pyruvate + Glycerone phosphate (R01012, EC 2.7.1.121). Catalysed by phosphoenolpyruvate---glycerone phosphotransferase subunit DhaK: SERRSCBI_17460, SERRSCBI_20440; phosphoenolpyruvate---glycerone phosphotransferase subunit DhaL: SERRSCBI_17455, SERRSCBI_20435; phosphoenolpyruvate---glycerone phosphotransferase subunit DhaM: SERRSCBI_20430.
* D-Glycerate => 2-Phospho-D-glycerate. D-Glycerate + ATP <=> 2-Phospho-D-glycerate + ADP (R08572, EC 2.7.1.165). Catalysed by glycerate 2-kinase: SERRSCBI_05115.
* Acyl-[acyl-carrier protein] => Acyl phosphate. Acyl-[acyl-carrier protein] + Orthophosphate <=> Acyl phosphate + Acyl-carrier protein (R12240, EC 2.3.1.274). Catalysed by phosphate acyltransferase: SERRSCBI_08950.
